Fatty acid elongation in Chlamydia trachomatis D/SotonD6
Subsystem of Path2Models BMID000000142357, a genome-scale metabolic model of Chlamydia trachomatis D/SotonD6. It holds 1 reaction.
The model assigns no subsystems; reactions are grouped by the KEGG pathway of their KEGG reaction, so a group may be only a fragment of its pathway. Arrows are two-way because the pipeline did not curate directions.

reaction | equation | compartment | EC | gene rule | PMID
MNXR1988_i: Palmitoyl-CoA hydrolase | H2O + palmitoyl-CoA ⇌ H(+) + palmitate + CoA | intracellular | 3.1.2.2, 3.1.2.22 | - | -